One subsystem of 65058.66 (emmamglass/PATHGENN), a genome-scale metabolic model of Corynebacterium ulcerans: 20 reactions and 3 genes.
The model file names no subsystems; reactions are grouped by the subsystem or pathway that their identifiers have in BiGG, VMH, KEGG or MetaCyc, so a group may be only a fragment of its pathway.
Identifiers like cun:Cul210932_2102 are KEGG genes, often of other species, which seem to stand in for this genome's matching genes.

1. Trichloroethanol:NAD+ oxidoreductase, EC 1.1.1.1
   Chloral hydrate + NADH + H+ ⇌ Trichloroethanol + H2O + NAD  (cytosol)
   Genes: cun:Cul210932_2102 or nzo:SAMEA4504057_0298

2. glutathione-S-transferase, EC 2.5.1.18
   2,3-Epoxyaflatoxin B1 + GSH ⇌ Aflatoxin B1exo-8,9-epoxide-GSH  (cytosol)
   Genes: bapi:BBC0122_004090

3. 1,1-Dichloroethylene-Epoxide:Glutathione S-(Chloroepoxyethyl)Transferase [2-(S-Glutathionyl)Acetyl-Chloride-Forming], EC 2.5.1.18
   2,2-Dichlorooxirane + GSH ⇌ 2-(S-Glutathionyl)acetyl chloride + Cl- + H+  (cytosol)
   Genes: bapi:BBC0122_004090

4. Trichloroethene:Glutathione S-(1,2-Dichlorovinyl)Transferase, EC 2.5.1.18
   TCE + GSH ⇌ DCVG + H+ + Cl-  (cytosol)
   Genes: bapi:BBC0122_004090

5. 2-(S-Glutathionyl)Acetyl-Chloride:Glutathione 2-(S-Glutathionyl)Acetyltransferase, EC 2.5.1.18
   GSH + 2-(S-Glutathionyl)acetyl chloride ⇌ 2-(S-Glutathionyl)acetyl glutathione + H+ + Cl-  (cytosol)
   Genes: bapi:BBC0122_004090

6. Chloroacetyl-Chloride:Glutathione S-Chloroacetyltransferase, EC 2.5.1.18
   Chloroacetyl chloride + GSH ⇌ S-(2-Chloroacetyl)glutathione + H+ + Cl-  (cytosol)
   Genes: bapi:BBC0122_004090

7. 1-Nitro-5-Hydroxy-6-Glutathionyl-5,6-Dihydronaphthalene Glutathione-Lyase (Epoxide-Forming), EC 2.5.1.18
   1-Nitronaphthalene-5,6-oxide + GSH ⇌ 1-Nitro-5-hydroxy-6-glutathionyl-5,6-dihydronaphthalene  (cytosol)
   Genes: bapi:BBC0122_004090

8. 1-Nitro-7-Hydroxy-8-Glutathionyl-7,8-Dihydronaphthalene Glutathione-Lyase (Epoxide-Forming), EC 2.5.1.18
   1-Nitronaphthalene-7,8-oxide + GSH ⇌ 1-Nitro-7-hydroxy-8-glutathionyl-7,8-dihydronaphthalene  (cytosol)
   Genes: bapi:BBC0122_004090

9. 2,3-Dihydro-2-S-Glutathionyl-3-Hydroxy Bromobenzene Glutathione-Lyase (Epoxide-Forming), EC 2.5.1.18
   Bromobenzene-2,3-oxide + GSH ⇌ 2,3-Dihydro-2-S-glutathionyl-3-hydroxy bromobenzene  (cytosol)
   Genes: bapi:BBC0122_004090

10. 7,8-dihydro-7-hydroxy-8-S-glutathionyl-benzo[a]pyrene hydrolase, EC 2.5.1.18
   Benzo[a]pyrene-cis-7,8-dihydrodiol + GSH ⇌ 7,8-Dihydro-7-hydroxy-8-S-glutathionyl-benzo[a]pyrene + H2O  (cytosol)
   Genes: bapi:BBC0122_004090

11. (1S)-Hydroxy-(2S)-Glutathionyl-1,2-Dihydronaphthalene Glutathione-Lyase (Epoxide-Forming), EC 2.5.1.18
   (1S,2R)-Naphthalene epoxide + GSH ⇌ (1S)-Hydroxy-(2S)-glutathionyl-1,2-dihydronaphthalene  (cytosol)
   Genes: bapi:BBC0122_004090

12. S-(2,2-Dichloro-1-Hydroxy)Ethyl-Glutathione 2,2-Dichloroacetaldehyde-Lyase (Glutathione-Forming), EC 2.5.1.18
   2,2-Dichloroacetaldehyde + GSH ⇌ S-(2,2-Dichloro-1-hydroxy)ethyl glutathione  (cytosol)
   Genes: bapi:BBC0122_004090

13. 4,5-Dihydro-4-Hydroxy-5-S-Glutathionyl-Benzo[A]Pyrene Glutathione-Lyase (Epoxide-Forming), EC 2.5.1.18
   Benzo[a]pyrene-4,5-oxide + GSH ⇌ 4,5-Dihydro-4-hydroxy-5-S-glutathionyl-benzo[a]pyrene  (cytosol)
   Genes: bapi:BBC0122_004090

14. 2-Bromoacetaldehyde:Glutathione S-(Formylmethyl)Transferase, EC 2.5.1.18
   2-Bromoacetaldehyde + GSH ⇌ HBr + S-(Formylmethyl)glutathione + H+  (cytosol)
   Genes: bapi:BBC0122_004090

15. 1,2-Dibromoethane:Glutathione Ethylenetransferase, EC 2.5.1.18
   1,2-Dibromoethane + GSH ⇌ Glutathione episulfonium ion + H+ + 2 HBr  (cytosol)
   Genes: bapi:BBC0122_004090

16. (1R)-Glutathionyl-(2R)-Hydroxy-1,2-Dihydronaphthalene Glutathione-Lyase (Epoxide-Forming), EC 2.5.1.18
   GSH + (1S,2R)-Naphthalene epoxide ⇌ (1R)-Glutathionyl-(2R)-hydroxy-1,2-dihydronaphthalene  (cytosol)
   Genes: bapi:BBC0122_004090

17. 3,4-Dihydro-3-Hydroxy-4-S-Glutathionyl Bromobenzene Glutathione-Lyase (Epoxide-Forming), EC 2.5.1.18
   Bromobenzene-3,4-oxide + GSH ⇌ 3,4-Dihydro-3-hydroxy-4-S-glutathionyl bromobenzene  (cytosol)
   Genes: bapi:BBC0122_004090

18. 1-Nitro-5-Glutathionyl-6-Hydroxy-5,6-Dihydronaphthalene Glutathione-Lyase (Epoxide-Forming), EC 2.5.1.18
   GSH + 1-Nitronaphthalene-5,6-oxide ⇌ 1-Nitro-5-glutathionyl-6-hydroxy-5,6-dihydronaphthalene  (cytosol)
   Genes: bapi:BBC0122_004090

19. (1R)-Hydroxy-(2R)-Glutathionyl-1,2-Dihydronaphthalene Glutathione-Lyase (Epoxide-Forming), EC 2.5.1.18
   (1R,2S)-Naphthalene epoxide + GSH ⇌ (1R)-Hydroxy-(2R)-glutathionyl-1,2-dihydronaphthalene  (cytosol)
   Genes: bapi:BBC0122_004090

20. 1-Nitro-7-Glutathionyl-8-Hydroxy-7,8-Dihydronaphthalene Glutathione-Lyase (Epoxide-Forming), EC 2.5.1.18
   GSH + 1-Nitronaphthalene-7,8-oxide ⇌ 1-Nitro-7-glutathionyl-8-hydroxy-7,8-dihydronaphthalene  (cytosol)
   Genes: bapi:BBC0122_004090

Genes: cun:Cul210932_2102, nzo:SAMEA4504057_0298, bapi:BBC0122_004090

Subsystem: Metabolism of xenobiotics by cytochrome P450